Transport, extracellular in Staphylococcus epidermidis NIHLM037 (part 2 of 2)
Subsystem of AGORA2 Staphylococcus epidermidis NIHLM037, a genome-scale metabolic model of Staphylococcus epidermidis NIHLM037, version 2.01. It holds 175 reactions and 143 genes.

reaction | equation | compartment | EC | gene rule | PMID
Glycyl-L-proline transport via ABC system | ATP [cytosol] + Glycylproline [extracellular space] + H2O [cytosol] → ADP [cytosol] + Glycylproline [cytosol] + H+ [cytosol] + phosphate [cytosol] | several | - | HMPREF9984_RS11020 or HMPREF9984_RS11010 or HMPREF9984_RS11015 or HMPREF9984_RS02895 or HMPREF9984_RS11025 | -
Glycyl-L-tyrosine transport via ABC system | ATP [cytosol] + Glycyl-L-tyrosine [extracellular space] + H2O [cytosol] → ADP [cytosol] + Glycyl-L-tyrosine [cytosol] + H+ [cytosol] + phosphate [cytosol] | several | - | HMPREF9984_RS11020 or HMPREF9984_RS11010 or HMPREF9984_RS11015 or HMPREF9984_RS02895 or HMPREF9984_RS11025 | -
Glycine Reversible Transport via Proton Symport | Glycine [extracellular space] + H+ [extracellular space] ⇌ Glycine [cytosol] + H+ [cytosol] | several | - | 979210.3.1199_7.peg or 979210.3.1443_7.peg or 979210.3.714_7.peg | -
H2O Transport via Diffusion | H2O [extracellular space] ⇌ H2O [cytosol] | several | - | - | -
Heme transport via ABC system | ATP [cytosol] + H2O [cytosol] + Protoheme [extracellular space] → ADP [cytosol] + H+ [cytosol] + Protoheme [cytosol] + phosphate [cytosol] | several | 3.6.3.41 | HMPREF9984_RS11525 and HMPREF9984_RS09370 and unknown gene | -
Mercury (Hg+2) ABC transporter | ATP [cytosol] + H2O [cytosol] + Hg2+ [cytosol] → ADP [cytosol] + H+ [cytosol] + Hg2+ [extracellular space] + phosphate [cytosol] | several | - | HMPREF9984_RS00480 | -
Transport of L-Histidine by Y+ Transporter | L-histidine [cytosol] ⇌ L-histidine [extracellular space] | several | - | 979210.3.476_16.peg | -
Hydroxymethylpyrimidine transport via ABC | 4-Amino-5-hydroxymethyl-2-methylpyrimidine [extracellular space] + ATP [cytosol] + H2O [cytosol] → 4-Amino-5-hydroxymethyl-2-methylpyrimidine [cytosol] + ADP [cytosol] + H+ [cytosol] + phosphate [cytosol] | several | - | 979210.3.657_26.peg or 979210.3.658_29.peg or 979210.3.659_28.peg | -
L-isoleucine reversible transport via proton symport | H+ [extracellular space] + L-isoleucine [extracellular space] ⇌ H+ [cytosol] + L-isoleucine [cytosol] | several | - | HMPREF9984_RS10555 or HMPREF9984_RS02940 or HMPREF9984_RS06975 | -
Transport of L-Isoleucine  via Sodium Symport | L-isoleucine [extracellular space] + Sodium [extracellular space] → L-isoleucine [cytosol] + Sodium [cytosol] | several | - | 979210.3.1758_27.peg or 979210.3.927_27.peg | -
Indole-3-pyruvate decarboxylase | H+ + Indolepyruvate ⇌ CO2 + indol-3-ylacetaldehyde | cytosol | 4.1.1.43, 4.1.1.74 | HMPREF9984_RS04770 | -
Inosine Transport in via Proton Symport, Reversible | H+ [extracellular space] + Inosine [extracellular space] ⇌ H+ [cytosol] + Inosine [cytosol] | several | - | HMPREF9984_RS01810 | -
Lactose transport via PEP:Pyr PTS | Lactose [extracellular space] + Phosphoenolpyruvate [cytosol] → Lactose 6-phosphate [cytosol] + Pyruvate [cytosol] | several | 2.8.3.1 | HMPREF9984_RS10330 or HMPREF9984_RS10325 or HMPREF9984_RS10330 | -
L-leucine reversible transport via proton symport | H+ [extracellular space] + L-leucine [extracellular space] ⇌ H+ [cytosol] + L-leucine [cytosol] | several | - | HMPREF9984_RS02940 or HMPREF9984_RS06975 or HMPREF9984_RS10555 | -
Transport of L-Leucine via Sodium Symport | L-leucine [extracellular space] + Sodium [extracellular space] → L-leucine [cytosol] + Sodium [cytosol] | several | - | 979210.3.1758_27.peg or 979210.3.927_27.peg | -
L-Lactate Reversible Transport via Proton Symport | H+ [extracellular space] + L-lactate [extracellular space] ⇌ H+ [cytosol] + L-lactate [cytosol] | several | - | HMPREF9984_RS10050 or WP_002491044.1 | -
na1[c]/malate symporter | L-malate [extracellular space] + Sodium [extracellular space] ⇌ L-malate [cytosol] + Sodium [cytosol] | several | - | HMPREF9984_RS03115 | -
L-malate reversible transport via proton symport | H+ [extracellular space] + L-malate [extracellular space] ⇌ H+ [cytosol] + L-malate [cytosol] | several | - | HMPREF9984_RS03115 | -
maltose transport via ABC system | ATP [cytosol] + H2O [cytosol] + Maltose [extracellular space] → ADP [cytosol] + H+ [cytosol] + Maltose [cytosol] + phosphate [cytosol] | several | 3.6.3.19 | HMPREF9984_RS06895 | -
maltose transport via PEP:Pyr PTS | Maltose [extracellular space] + Phosphoenolpyruvate [cytosol] → Maltose 6-phosphate [cytosol] + Pyruvate [cytosol] | several | - | HMPREF9984_RS08415 and unknown genes | -
Mannose-6-phosphate transport via phosphate antiport | D-Mannose 6-phosphate [extracellular space] + 2 phosphate [cytosol] → D-Mannose 6-phosphate [cytosol] + 2 phosphate [extracellular space] | several | - | HMPREF9984_RS07620 | -
mannose transport via ABC transporter | ATP [cytosol] + H2O [cytosol] + D-Mannose [extracellular space] → ADP [cytosol] + H+ [cytosol] + D-Mannose [cytosol] + phosphate [cytosol] | several | - | - | -
D-mannose transport via PEP:Pyr PTS | D-Mannose [extracellular space] + Phosphoenolpyruvate [cytosol] → D-Mannose 6-phosphate [cytosol] + Pyruvate [cytosol] | several | - | HMPREF9984_RS08415 and HMPREF9984_RS04845 and HMPREF9984_RS04845 and unknown gene and HMPREF9984_RS04845 | -
L-methionyl-L-alanine transport via ABC system | ATP [cytosol] + H2O [cytosol] + L-methionyl-L-alanine [extracellular space] → ADP [cytosol] + H+ [cytosol] + L-methionyl-L-alanine [cytosol] + phosphate [cytosol] | several | - | HMPREF9984_RS11020 or HMPREF9984_RS11010 or HMPREF9984_RS11015 or HMPREF9984_RS02895 or HMPREF9984_RS11025 | -
D-methionine transport via ABC system | ATP [cytosol] + H2O [cytosol] + D-Methionine [extracellular space] → ADP [cytosol] + H+ [cytosol] + D-Methionine [cytosol] + phosphate [cytosol] | several | - | (HMPREF9984_RS04345 or HMPREF9984_RS07405) and unknown gene and (HMPREF9984_RS04350 or HMPREF9984_RS07410 or WP_002468872.1 or WP_002491721.1) | -
L-methionine S-oxide transport via ABC system | ATP [cytosol] + H2O [cytosol] + L-Methionine Sulfoxide [extracellular space] → ADP [cytosol] + H+ [cytosol] + L-Methionine Sulfoxide [cytosol] + phosphate [cytosol] | several | - | unknown gene and (HMPREF9984_RS04345 or HMPREF9984_RS07405) and (HMPREF9984_RS07410 or HMPREF9984_RS04350 or WP_002491721.1 or WP_002468872.1) | -
L-methionine R-oxide transport via ABC system | ATP [cytosol] + H2O [cytosol] + L-methionine-R-sulfoxide [extracellular space] → ADP [cytosol] + H+ [cytosol] + L-methionine-R-sulfoxide [cytosol] + phosphate [cytosol] | several | - | (HMPREF9984_RS07410 or HMPREF9984_RS04350 or WP_002468872.1 or WP_002491721.1) and unknown gene and (HMPREF9984_RS04345 or HMPREF9984_RS07405) | -
L-methionine transport via ABC system | ATP [cytosol] + H2O [cytosol] + L-methionine [extracellular space] → ADP [cytosol] + H+ [cytosol] + L-methionine [cytosol] + phosphate [cytosol] | several | - | 979210.3.1461_25.peg or 979210.3.1463_23.peg or 979210.3.842_25.peg or 979210.3.843_24.peg or 979210.3.844_23.peg | -
L-methionine reversible transport via proton symport | H+ [extracellular space] + L-methionine [extracellular space] ⇌ H+ [cytosol] + L-methionine [cytosol] | several | - | 979210.3.271.peg | -
Menaquinone Secretion/ Uptake (Menaquinone 8) | Menaquinone 8 [cytosol] ⇌ Menaquinone 8 [extracellular space] | several | - | - | -
mannitol transport via PEP:Pyr PTS | D-Mannitol [extracellular space] + Phosphoenolpyruvate [cytosol] → D-Mannitol 1-phosphate [cytosol] + Pyruvate [cytosol] | several | - | unknown genes and HMPREF9984_RS08415 | -
manganese transport via ABC system | ATP [cytosol] + H2O [cytosol] + Mn2+ [extracellular space] → ADP [cytosol] + H+ [cytosol] + Mn2+ [cytosol] + phosphate [cytosol] | several | 3.6.3.35 | (HMPREF9984_RS00420 or HMPREF9984_RS10485) and (HMPREF9984_RS10475 or HMPREF9984_RS00410) and unknown gene and (HMPREF9984_RS00415 or HMPREF9984_RS10480) | -
manganese transport in via proton symport | H+ [extracellular space] + Mn2+ [extracellular space] → H+ [cytosol] + Mn2+ [cytosol] | several | - | HMPREF9984_RS08520 | -
Menaquinone 7 secretion | Menaquinone 7 [cytosol] → Menaquinone 7 [extracellular space] | several | - | - | -
Nicotinic acid transport by proton symport reversible | H+ [cytosol] + Nicotinate [cytosol] ⇌ H+ [extracellular space] + Nicotinate [extracellular space] | several | - | - | -
sodium transport out via proton antiport | H+ [extracellular space] + Sodium [cytosol] → H+ [cytosol] + Sodium [extracellular space] | several | - | HMPREF9984_RS02580 or (HMPREF9984_RS10470 or HMPREF9984_RS11095) or ((HMPREF9984_RS11095 or HMPREF9984_RS10470) and (HMPREF9984_RS09360 or WP_002447286.1)) | -
Transport of Ammonium ion | Ammonium [extracellular space] ⇌ Ammonium [cytosol] | several | 3.2.1.18 | - | -
nitrate transport in via nitrite antiport | Nitrite [cytosol] + Nitrate [extracellular space] → Nitrite [extracellular space] + Nitrate [cytosol] | several | - | 979210.3.747_9.peg | -
O2 transport in via diffusion | O2 [extracellular space] → O2 [cytosol] | several | - | - | -
Oxalate secretion by diffusion | oxalate(2-) [cytosol] → oxalate(2-) [extracellular space] | several | - | - | -
Lead (Pb+2) ABC transporter | ATP [cytosol] + H2O [cytosol] + Lead [cytosol] → ADP [cytosol] + H+ [cytosol] + Lead [extracellular space] + phosphate [cytosol] | several | - | HMPREF9984_RS00480 | -
pimelate transport via diffusion, reversible | Pimelate [extracellular space] ⇌ Pimelate [cytosol] | several | - | - | -
phosphate transport via ABC system | ATP [cytosol] + H2O [cytosol] + phosphate [extracellular space] → ADP [cytosol] + H+ [cytosol] + 2 phosphate [cytosol] | several | 3.6.3.27 | HMPREF9984_RS09945 and HMPREF9984_RS09960 and HMPREF9984_RS09955 and HMPREF9984_RS09950 | -
Transport of Orthophosphate | H+ [extracellular space] + phosphate [extracellular space] ⇌ H+ [cytosol] + phosphate [cytosol] | several | 3.2.1.18 | HMPREF9984_RS10595 | -
Pantothenate sodium symporter | Sodium [extracellular space] + (R)-Pantothenate [extracellular space] → Sodium [cytosol] + (R)-Pantothenate [cytosol] | several | - | 979210.3.1660_1.peg | -
Diphosphate export via proton symport | H+ [cytosol] + Diphosphate [cytosol] → H+ [extracellular space] + Diphosphate [extracellular space] | several | - | HMPREF9984_RS10595 | -
proline transporter | Sodium [extracellular space] + L-proline [extracellular space] ⇌ Sodium [cytosol] + L-proline [cytosol] | several | - | HMPREF9984_RS03425 | -
Putrescine-ABC transport | ATP [cytosol] + H2O [cytosol] + Putrescine [extracellular space] → ADP [cytosol] + H+ [cytosol] + phosphate [cytosol] + Putrescine [cytosol] | several | 3.6.3.31 | HMPREF9984_RS08495 and HMPREF9984_RS08505 and HMPREF9984_RS08500 and HMPREF9984_RS08490 and unknown genes | -
Pyridoxal transport via ECF transporter | ATP [cytosol] + H2O [cytosol] + Pyridoxal [extracellular space] → ADP [cytosol] + H+ [cytosol] + phosphate [cytosol] + Pyridoxal [cytosol] | several | - | - | -
riboflavin transport in via proton symport reversible | H+ [extracellular space] + Riboflavin [extracellular space] ⇌ H+ [cytosol] + Riboflavin [cytosol] | several | - | HMPREF9984_RS06595 | -
Riboflavin Transport (ATP Dependent) | ATP [cytosol] + H2O [cytosol] + Riboflavin [extracellular space] → ADP [cytosol] + H+ [cytosol] + phosphate [cytosol] + Riboflavin [cytosol] | several | - | 979210.3.1003.peg | -
salicin transport via PEP:Pyr PTS | Phosphoenolpyruvate [cytosol] + Salicin [extracellular space] → Pyruvate [cytosol] + Salicin 6-phosphate [cytosol] | several | - | unknown genes and HMPREF9984_RS08415 and unknown gene | -
D sorbitol transport via PEPPyr PTS | Phosphoenolpyruvate [cytosol] + D-glucitol [extracellular space] → Pyruvate [cytosol] + D-Sorbitol 6-phosphate [cytosol] | several | - | HMPREF9984_RS08415 and unknown genes | -
L-serine reversible transport via proton symport | H+ [extracellular space] + L-serine [extracellular space] ⇌ H+ [cytosol] + L-serine [cytosol] | several | - | HMPREF9984_RS04455 or HMPREF9984_RS08035 or HMPREF9984_RS05650 | -
Siroheme transport via ABC system | ATP [cytosol] + H2O [cytosol] + Siroheme [extracellular space] → ADP [cytosol] + H+ [cytosol] + phosphate [cytosol] + Siroheme [cytosol] | several | - | - | -
sulfate transport in via proton symport | H+ [extracellular space] + sulfate [extracellular space] ⇌ H+ [cytosol] + sulfate [cytosol] | several | - | HMPREF9984_RS00390 or WP_002455808.1 | -
spermidine transport via ABC system | ATP [cytosol] + H2O [cytosol] + Spermidine [extracellular space] → ADP [cytosol] + H+ [cytosol] + phosphate [cytosol] + Spermidine [cytosol] | several | 3.6.3.31 | HMPREF9984_RS08495 and HMPREF9984_RS08505 and HMPREF9984_RS08500 and HMPREF9984_RS08490 and unknown genes | -
succinate transport via proton symport | H+ [extracellular space] + Succinate [extracellular space] ⇌ H+ [cytosol] + Succinate [cytosol] | several | - | - | -
sucrose transport via PEP:Pyr PTS | Phosphoenolpyruvate [cytosol] + Sucrose [extracellular space] → Pyruvate [cytosol] + Sucrose 6-phosphate [cytosol] | several | 2.7.1.69 | unknown gene and HMPREF9984_RS10000 and HMPREF9984_RS10000 and HMPREF9984_RS08415 | -
Thymidine Transport in via Proton Symport Reversible | H+ [extracellular space] + Thymidine [extracellular space] ⇌ H+ [cytosol] + Thymidine [cytosol] | several | - | HMPREF9984_RS01810 | -
thiamine transport via ABC system | ATP [cytosol] + H2O [cytosol] + Thiamin [extracellular space] → ADP [cytosol] + H+ [cytosol] + phosphate [cytosol] + Thiamin [cytosol] | several | - | 979210.3.1724_23.peg | -
Thiamine Transport in via Proton Antiport | H+ [cytosol] + Thiamin [extracellular space] ⇌ H+ [extracellular space] + Thiamin [cytosol] | several | - | HMPREF9984_RS03785 | -
L-threonine reversible transport via proton symport | H+ [extracellular space] + L-threonine [extracellular space] ⇌ H+ [cytosol] + L-threonine [cytosol] | several | - | - | -
trehalose transport via PEP:Pyr PTS | Phosphoenolpyruvate [cytosol] + Trehalose [extracellular space] → Pyruvate [cytosol] + alpha,alpha-Trehalose 6-phosphate [cytosol] | several | 2.7.1.69 | HMPREF9984_RS08415 and HMPREF9984_RS00245 and unknown gene and HMPREF9984_RS00245 | -
uracil transport in via proton symport | H+ [extracellular space] + uracil [extracellular space] → H+ [cytosol] + uracil [cytosol] | several | - | HMPREF9984_RS03785 or HMPREF9984_RS08850 | -
Urea Transport via Facilitate Diffusion | Urea [extracellular space] ⇌ Urea [cytosol] | several | - | HMPREF9984_RS01540 | -
Uridine Transport in via Proton Symport Reversible | H+ [extracellular space] + Uridine [extracellular space] ⇌ H+ [cytosol] + Uridine [cytosol] | several | - | HMPREF9984_RS01810 | -
L-valine reversible transport via proton symport | H+ [extracellular space] + L-valine [extracellular space] ⇌ H+ [cytosol] + L-valine [cytosol] | several | - | HMPREF9984_RS06975 or HMPREF9984_RS02940 or HMPREF9984_RS10555 | -
L-Valine Transport in via Sodium Symport | Sodium [extracellular space] + L-valine [extracellular space] → Sodium [cytosol] + L-valine [cytosol] | several | - | 979210.3.1758_27.peg or 979210.3.927_27.peg | -
xanthine transport in via proton symport | H+ [extracellular space] + Xanthine [extracellular space] → H+ [cytosol] + Xanthine [cytosol] | several | - | 979210.3.1489.peg | -
zinc transport via ABC system | ATP [cytosol] + H2O [cytosol] + Zinc [extracellular space] → ADP [cytosol] + H+ [cytosol] + phosphate [cytosol] + Zinc [cytosol] | several | 3.6.3.5 | HMPREF9984_RS06285 and HMPREF9984_RS06290 and (HMPREF9984_RS02830 or HMPREF9984_RS02565) | -
Major Facilitator (Mfs) Tcdb:2.A.18.6.3 | L-glutamate [extracellular space] + Sodium [extracellular space] → L-glutamate [cytosol] + Sodium [cytosol] | several | - | HMPREF9984_RS10150 | -
Y+Lat2 Utilized Transport | L-arginine [extracellular space] + Ornithine [cytosol] ⇌ L-arginine [cytosol] + Ornithine [extracellular space] | several | - | 979210.3.1362.peg or 979210.3.1748.peg | -
Major Facilitator(MFS) TCDB:2.A.1.14.6 | Chloride [extracellular space] ⇌ Chloride [cytosol] | several | - | - | -
7-Aminoclonazepam transport, reversible, hypothetical reaction | 7-Aminoclonazepam [extracellular space] ⇌ 7-Aminoclonazepam [cytosol] | several | - | - | -
7-Amino Nitrozepam transport, reversible, hypothetical reaction | 7-Amino Nitrozepam [extracellular space] ⇌ 7-Amino Nitrozepam [cytosol] | several | - | - | -
Chloramphenicol transport, reversible, hypothetical reaction | Chloramphenicol [extracellular space] ⇌ Chloramphenicol [cytosol] | several | - | - | -
Clonazepam transport, reversible, hypothetical reaction | Clonazepam [extracellular space] ⇌ Clonazepam [cytosol] | several | - | - | -
Nitrosochloramphenicol transport, reversible, hypothetical reaction | Nitrosochloramphenicol [extracellular space] ⇌ Nitrosochloramphenicol [cytosol] | several | - | - | -
Nitrazepam transport, reversible, hypothetical reaction | Nitrazepam, Benzalin, Neozepam [extracellular space] ⇌ Nitrazepam, Benzalin, Neozepam [cytosol] | several | - | - | -
Copper transport via ABC system | ATP [cytosol] + Cu2+ [extracellular space] + H2O [cytosol] → ADP [cytosol] + Cu2+ [cytosol] + H+ [cytosol] + phosphate [cytosol] | several | 3.6.3.4 | HMPREF9984_RS02335 or WP_002499583.1 or HMPREF9984_RS00480 | -
Copper export via ATPase | ATP [cytosol] + Cu2+ [cytosol] + H2O [cytosol] → ADP [cytosol] + Cu2+ [extracellular space] + H+ [cytosol] + phosphate [cytosol] | several | 3.6.3, 3.6.3.4 | HMPREF9984_RS02335 or WP_002499583.1 or HMPREF9984_RS00480 | -
Folate Transport by ABCa11 | ATP [cytosol] + Folate [cytosol] + H2O [cytosol] → ADP [cytosol] + Folate [extracellular space] + H+ [cytosol] + phosphate [cytosol] | several | - | 979210.3.263_26.peg or 979210.3.264_27.peg or 979210.3.265_27.peg | -
Folate transport via ECF transporter | ATP [cytosol] + Folate [extracellular space] + H2O [cytosol] → ADP [cytosol] + Folate [cytosol] + H+ [cytosol] + phosphate [cytosol] | several | - | - | -
potassium transport via uniport reversible (facilitated diffusion) | potassium [extracellular space] ⇌ potassium [cytosol] | several | - | - | -
potassium proton antiporter irreversible | H+ [extracellular space] + potassium [cytosol] → H+ [cytosol] + potassium [extracellular space] | several | - | HMPREF9984_RS08435 | -
ammonium transport out via K+ antiport | potassium [cytosol] + Ammonium [extracellular space] → potassium [extracellular space] + Ammonium [cytosol] | several | - | HMPREF9984_RS03675 | -
magnesium transport via ABC system | ATP [cytosol] + H2O [cytosol] + magnesium [extracellular space] → ADP [cytosol] + H+ [cytosol] + magnesium [cytosol] + phosphate [cytosol] | several | 3.6.3.2 | - | -
magnesium transport in/out via permease (no H+) | magnesium [cytosol] ⇌ magnesium [extracellular space] | several | - | WP_002491619.1 or (HMPREF9984_RS10005 or HMPREF9984_RS10140) | -
D-ribose transport out via ABC system | ATP [cytosol] + H2O [cytosol] + D-ribose [cytosol] → ADP [cytosol] + H+ [cytosol] + phosphate [cytosol] + D-ribose [extracellular space] | several | - | unknown genes and HMPREF9984_RS02490 and unknown gene | -
D-ribose transport via ABC system | ATP [cytosol] + H2O [cytosol] + D-ribose [extracellular space] → ADP [cytosol] + H+ [cytosol] + phosphate [cytosol] + D-ribose [cytosol] | several | 3.6.3.17 | unknown genes and HMPREF9984_RS02490 and unknown gene) or HMPREF9984_RS02485 | -